Pathway: Biosynthesis of secondary metabolites - Kosakonia pseudosacchari (part 1 of 3)
KEGG pathway kpse01110
Organism: Kosakonia pseudosacchari (Prokaryotes > Bacteria > Enterobacteria > Kosakonia)
Genes are placed on KEGG's reference pathway by orthology. The organism may not use every step.
Class: Pathway map

## Heme biosynthesis, plants and bacteria, glutamate => heme (module M00121, complete in this genome)
Step 1: L-Glutamate <=> L-Glutamyl-tRNA(Glu). tRNA(Glu) + L-Glutamate + ATP <=> L-Glutamyl-tRNA(Glu) + Diphosphate + AMP (R05578, EC 6.1.1.17). Catalysed by glutamyl-tRNA synthetase: gltX (IP581_16190).
Step 2: L-Glutamyl-tRNA(Glu) <=> (S)-4-Amino-5-oxopentanoate. L-Glutamyl-tRNA(Glu) + NADPH + H+ <=> (S)-4-Amino-5-oxopentanoate + tRNA(Glu) + NADP+ (R04109, EC 1.2.1.70). Catalysed by glutamyl-tRNA reductase: hemA (IP581_12510).
Step 3: (S)-4-Amino-5-oxopentanoate <=> 5-Aminolevulinate. 5-Aminolevulinate <=> (S)-4-Amino-5-oxopentanoate (R02272, EC 5.4.3.8). Catalysed by glutamate-1-semialdehyde 2,1-aminomutase: hemL (IP581_04020).
Step 4: 5-Aminolevulinate <=> Porphobilinogen. 2 5-Aminolevulinate <=> Porphobilinogen + 2 H2O (R00036, EC 4.2.1.24). Catalysed by porphobilinogen synthase: hemB (IP581_04770).
Step 5: Porphobilinogen <=> Hydroxymethylbilane. 4 Porphobilinogen + H2O <=> Hydroxymethylbilane + 4 Ammonia (R00084, EC 2.5.1.61). Catalysed by hydroxymethylbilane synthase: hemC (IP581_00825).
Step 6: Hydroxymethylbilane <=> Uroporphyrinogen III. Hydroxymethylbilane <=> Uroporphyrinogen III + H2O (R03165, EC 4.2.1.75). Catalysed by uroporphyrinogen-III synthase: hemD (IP581_00820).
Step 7: Uroporphyrinogen III <=> Coproporphyrinogen III. Uroporphyrinogen III <=> Coproporphyrinogen III + 4 CO2 (R03197, EC 4.1.1.37). Catalysed by uroporphyrinogen decarboxylase: hemE (IP581_01200).
Step 8: Coproporphyrinogen III <=> Protoporphyrinogen IX. Coproporphyrinogen III + Oxygen <=> Protoporphyrinogen IX + 2 CO2 + 2 H2O (R03220, EC 1.3.3.3). Catalysed by coproporphyrinogen III oxidase: hemF (IP581_16335). Alternatively: Coproporphyrinogen III + 2 S-Adenosyl-L-methionine <=> Protoporphyrinogen IX + 2 CO2 + 2 L-Methionine + 2 5'-Deoxyadenosine (R06895, EC 1.3.98.3). Catalysed by oxygen-independent coproporphyrinogen III oxidase: hemN (IP581_00140), IP581_11255.
Step 9: Protoporphyrinogen IX => Protoporphyrin. Protoporphyrinogen IX + 3 Quinone <=> Protoporphyrin + 3 Hydroquinone (R09489, EC 1.3.5.3). Catalysed by menaquinone-dependent protoporphyrinogen oxidase: hemG (IP581_01030). Alternatively: Protoporphyrinogen IX + 3 Acceptor <=> Protoporphyrin + 3 Reduced acceptor (R12605, EC 1.3.99.-). Catalysed by protoporphyrinogen IX oxidase: IP581_10270.
Step 10: Protoporphyrin <=> Heme. Protoporphyrin + Fe2+ <=> Heme + 2 H+ (R00310, EC 4.98.1.1). Catalysed by protoporphyrin/coproporphyrin ferrochelatase: hemH (IP581_05445).

## Valine/isoleucine biosynthesis, pyruvate => valine / 2-oxobutanoate => isoleucine (module M00019, complete in this genome)
Step 1: Pyruvate <=> (S)-2-Acetolactate. (S)-2-Acetolactate + CO2 <=> 2 Pyruvate (R00226, EC 2.2.1.6). Catalysed by acetolactate synthase I/II/III large subunit: IP581_00660, ilvI (IP581_03680), alsS (IP581_19425), ilvB (IP581_22940); acetolactate synthase I/III small subunit: ilvN (IP581_03685), ilvN (IP581_22935); acetolactate synthase II small subunit: ilvM (IP581_00665).
Step 2: (S)-2-Acetolactate <=> 3-Hydroxy-3-methyl-2-oxobutanoic acid (R05071, EC 1.1.1.86). Catalysed by ketol-acid reductoisomerase: ilvC (IP581_00690).
Step 3: 3-Hydroxy-3-methyl-2-oxobutanoic acid <=> (R)-2,3-Dihydroxy-3-methylbutanoate. (R)-2,3-Dihydroxy-3-methylbutanoate + NADP+ <=> 3-Hydroxy-3-methyl-2-oxobutanoic acid + NADPH + H+ (R04440, EC 1.1.1.86). Catalysed by ketol-acid reductoisomerase: ilvC.
Alternative to steps 2-3: (S)-2-Acetolactate => (R)-2,3-Dihydroxy-3-methylbutanoate. (R)-2,3-Dihydroxy-3-methylbutanoate + NADP+ <=> (S)-2-Acetolactate + NADPH + H+ (R04439, EC 1.1.1.86). Catalysed by ketol-acid reductoisomerase: ilvC.
Step 4: (R)-2,3-Dihydroxy-3-methylbutanoate <=> 3-Methyl-2-oxobutanoic acid. (R)-2,3-Dihydroxy-3-methylbutanoate <=> 3-Methyl-2-oxobutanoic acid + H2O (R04441, EC 4.2.1.9). Catalysed by dihydroxy-acid dehydratase: ilvD (IP581_00675).
Step 5: 3-Methyl-2-oxobutanoic acid <=> L-Valine. L-Valine + 2-Oxoglutarate <=> 3-Methyl-2-oxobutanoic acid + L-Glutamate (R01214, EC 2.6.1.42). Catalysed by branched-chain amino acid aminotransferase: IP581_00670.
Step 6: New starting compound: 2-Oxobutanoate <=> (S)-2-Aceto-2-hydroxybutanoate. Pyruvate + 2-Oxobutanoate <=> (S)-2-Aceto-2-hydroxybutanoate + CO2 (R08648, EC 2.2.1.6). Catalysed by acetolactate synthase I/II/III large subunit: IP581_00660, ilvI, alsS, ilvB; acetolactate synthase I/III small subunit: ilvN; acetolactate synthase II small subunit: ilvM.
Step 7: (S)-2-Aceto-2-hydroxybutanoate <=> (R)-3-Hydroxy-3-methyl-2-oxopentanoate (R05069, EC 1.1.1.86). Catalysed by ketol-acid reductoisomerase: ilvC.
Step 8: (R)-3-Hydroxy-3-methyl-2-oxopentanoate <=> (R)-2,3-Dihydroxy-3-methylpentanoate. (R)-2,3-Dihydroxy-3-methylpentanoate + NADP+ <=> (R)-3-Hydroxy-3-methyl-2-oxopentanoate + NADPH + H+ (R05068, EC 1.1.1.86). Catalysed by ketol-acid reductoisomerase: ilvC.
Step 9: (R)-2,3-Dihydroxy-3-methylpentanoate <=> (S)-3-Methyl-2-oxopentanoic acid. (R)-2,3-Dihydroxy-3-methylpentanoate <=> (S)-3-Methyl-2-oxopentanoic acid + H2O (R05070, EC 4.2.1.9). Catalysed by dihydroxy-acid dehydratase: ilvD.
Step 10: (S)-3-Methyl-2-oxopentanoic acid <=> L-Isoleucine. L-Isoleucine + 2-Oxoglutarate <=> (S)-3-Methyl-2-oxopentanoic acid + L-Glutamate (R02199, EC 2.6.1.42). Catalysed by branched-chain amino acid aminotransferase: IP581_00670.

## Histidine biosynthesis, PRPP => histidine (module M00026, complete in this genome)
Step 1: 5-Phospho-alpha-D-ribose 1-diphosphate <=> 1-(5-Phospho-D-ribosyl)-ATP. 1-(5-Phospho-D-ribosyl)-ATP + Diphosphate <=> ATP + 5-Phospho-alpha-D-ribose 1-diphosphate (R01071, EC 2.4.2.17). Catalysed by ATP phosphoribosyltransferase: hisG (IP581_14480).
Step 2: 1-(5-Phospho-D-ribosyl)-ATP <=> Phosphoribosyl-AMP. 1-(5-Phospho-D-ribosyl)-ATP + H2O <=> Phosphoribosyl-AMP + Diphosphate (R04035, EC 3.6.1.31). Catalysed by phosphoribosyl-AMP cyclohydrolase / phosphoribosyl-ATP pyrophosphohydrolase: IP581_14515.
Step 3: Phosphoribosyl-AMP <=> 5-(5-Phospho-D-ribosylaminoformimino)-1-(5-phosphoribosyl)-imidazole-4-carboxamide. Phosphoribosyl-AMP + H2O <=> 5-(5-Phospho-D-ribosylaminoformimino)-1-(5-phosphoribosyl)-imidazole-4-carboxamide (R04037, EC 3.5.4.19). Catalysed by phosphoribosyl-AMP cyclohydrolase / phosphoribosyl-ATP pyrophosphohydrolase: IP581_14515.
Step 4: 5-(5-Phospho-D-ribosylaminoformimino)-1-(5-phosphoribosyl)-imidazole-4-carboxamide <=> N-(5'-Phospho-D-1'-ribulosylformimino)-5-amino-1-(5''-phospho-D-ribosyl)-4-imidazolecarboxamide (R04640, EC 5.3.1.16). Catalysed by phosphoribosylformimino-5-aminoimidazole carboxamide ribotide isomerase: hisA (IP581_14505).
Step 5: N-(5'-Phospho-D-1'-ribulosylformimino)-5-amino-1-(5''-phospho-D-ribosyl)-4-imidazolecarboxamide <=> D-erythro-1-(Imidazol-4-yl)glycerol 3-phosphate. N-(5'-Phospho-D-1'-ribulosylformimino)-5-amino-1-(5''-phospho-D-ribosyl)-4-imidazolecarboxamide + L-Glutamine <=> D-erythro-1-(Imidazol-4-yl)glycerol 3-phosphate + 1-(5'-Phosphoribosyl)-5-amino-4-imidazolecarboxamide + L-Glutamate (R04558, EC 4.3.2.10). Catalysed by imidazole glycerol-phosphate synthase subunit HisF: hisF (IP581_14510); imidazole glycerol-phosphate synthase subunit HisH: hisH (IP581_14500).
Step 6: D-erythro-1-(Imidazol-4-yl)glycerol 3-phosphate <=> 3-(Imidazol-4-yl)-2-oxopropyl phosphate. D-erythro-1-(Imidazol-4-yl)glycerol 3-phosphate <=> 3-(Imidazol-4-yl)-2-oxopropyl phosphate + H2O (R03457, EC 4.2.1.19). Catalysed by imidazoleglycerol-phosphate dehydratase / histidinol-phosphatase: hisB (IP581_14495).
Step 7: 3-(Imidazol-4-yl)-2-oxopropyl phosphate <=> L-Histidinol phosphate. L-Histidinol phosphate + 2-Oxoglutarate <=> 3-(Imidazol-4-yl)-2-oxopropyl phosphate + L-Glutamate (R03243, EC 2.6.1.9). Catalysed by histidinol-phosphate aminotransferase: hisC (IP581_14490).
Step 8: L-Histidinol phosphate <=> L-Histidinol. L-Histidinol phosphate + H2O <=> L-Histidinol + Orthophosphate (R03013, EC 3.1.3.15). Catalysed by imidazoleglycerol-phosphate dehydratase / histidinol-phosphatase: hisB.
Step 9: L-Histidinol <=> L-Histidinal. L-Histidinol + NAD+ <=> L-Histidinal + NADH + H+ (R03012, EC 1.1.1.23). Catalysed by histidinol dehydrogenase: hisD (IP581_14485).
Step 10: L-Histidinal <=> L-Histidine. L-Histidinal + H2O + NAD+ <=> L-Histidine + NADH + H+ (R01163, EC 1.1.1.23). Catalysed by histidinol dehydrogenase: hisD.

## Riboflavin biosynthesis, plants and bacteria, GTP => riboflavin/FMN/FAD (module M00125, complete in this genome)
Step 1: GTP <=> 2,5-Diamino-6-(5-phospho-D-ribosylamino)pyrimidin-4(3H)-one. GTP + 4 H2O <=> Formate + 2,5-Diamino-6-(5-phospho-D-ribosylamino)pyrimidin-4(3H)-one + 2 Orthophosphate (R00425, EC 3.5.4.25). Catalysed by GTP cyclohydrolase II: ribA (IP581_12150).
Step 2: 2,5-Diamino-6-(5-phospho-D-ribosylamino)pyrimidin-4(3H)-one <=> 5-Amino-6-(5'-phosphoribosylamino)uracil. 2,5-Diamino-6-(5-phospho-D-ribosylamino)pyrimidin-4(3H)-one + H2O <=> 5-Amino-6-(5'-phosphoribosylamino)uracil + Ammonia (R03459, EC 3.5.4.26). Catalysed by diaminohydroxyphosphoribosylaminopyrimidine deaminase / 5-amino-6-(5-phosphoribosylamino)uracil reductase: ribD (IP581_05030).
Step 3: 5-Amino-6-(5'-phosphoribosylamino)uracil <=> 5-Amino-6-(5'-phospho-D-ribitylamino)uracil. 5-Amino-6-(5'-phospho-D-ribitylamino)uracil + NADP+ <=> 5-Amino-6-(5'-phosphoribosylamino)uracil + NADPH + H+ (R03458, EC 1.1.1.193). Catalysed by diaminohydroxyphosphoribosylaminopyrimidine deaminase / 5-amino-6-(5-phosphoribosylamino)uracil reductase: ribD.
Step 4: 5-Amino-6-(5'-phospho-D-ribitylamino)uracil <=> 5-Amino-6-(1-D-ribitylamino)uracil. 5-Amino-6-(5'-phospho-D-ribitylamino)uracil + H2O <=> 5-Amino-6-(1-D-ribitylamino)uracil + Orthophosphate (R07280, EC 3.1.3.104). Catalysed by FMN hydrolase / 5-amino-6-(5-phospho-D-ribitylamino)uracil phosphatase: yigB (IP581_00860).
Step 5: New starting compound: D-Ribulose 5-phosphate <=> L-3,4-Dihydroxybutan-2-one 4-phosphate. D-Ribulose 5-phosphate <=> L-3,4-Dihydroxybutan-2-one 4-phosphate + Formate (R07281, EC 4.1.99.12). Catalysed by 3,4-dihydroxy 2-butanone 4-phosphate synthase: ribB (IP581_19775).
Step 6: 5-Amino-6-(1-D-ribitylamino)uracil + L-3,4-Dihydroxybutan-2-one 4-phosphate <=> 6,7-Dimethyl-8-(D-ribityl)lumazine. 5-Amino-6-(1-D-ribitylamino)uracil + L-3,4-Dihydroxybutan-2-one 4-phosphate <=> 6,7-Dimethyl-8-(D-ribityl)lumazine + 2 H2O + Orthophosphate (R04457, EC 2.5.1.78). Catalysed by 6,7-dimethyl-8-ribityllumazine synthase: ribE (IP581_05035).
Step 7: 6,7-Dimethyl-8-(D-ribityl)lumazine <=> Riboflavin. 2 6,7-Dimethyl-8-(D-ribityl)lumazine <=> Riboflavin + 5-Amino-6-(1-D-ribitylamino)uracil (R00066, EC 2.5.1.9). Catalysed by riboflavin synthase: IP581_10120.
Step 8: Riboflavin <=> FMN. ATP + Riboflavin <=> ADP + FMN (R00549, EC 2.7.1.26). Catalysed by riboflavin kinase / FMN adenylyltransferase: ribF (IP581_03470).
Step 9: FMN <=> FAD. ATP + FMN <=> Diphosphate + FAD (R00161, EC 2.7.7.2). Catalysed by riboflavin kinase / FMN adenylyltransferase: ribF.

## Menaquinone biosynthesis, chorismate (+ polyprenyl-PP) => menaquinol (module M00116, complete in this genome)
Step 1: Chorismate <=> Isochorismate (R01717, EC 5.4.4.2). Catalysed by isochorismate synthase: entC (IP581_06025); menaquinone-specific isochorismate synthase: menF (IP581_15525).
Step 2: Isochorismate <=> 2-Succinyl-5-enolpyruvyl-6-hydroxy-3-cyclohexene-1-carboxylate. Isochorismate + 2-Oxoglutarate <=> 2-Succinyl-5-enolpyruvyl-6-hydroxy-3-cyclohexene-1-carboxylate + CO2 (R08165, EC 2.2.1.9). Catalysed by 2-succinyl-5-enolpyruvyl-6-hydroxy-3-cyclohexene-1-carboxylate synthase: menD (IP581_15520).
Step 3: 2-Succinyl-5-enolpyruvyl-6-hydroxy-3-cyclohexene-1-carboxylate <=> (1R,6R)-6-Hydroxy-2-succinylcyclohexa-2,4-diene-1-carboxylate. 2-Succinyl-5-enolpyruvyl-6-hydroxy-3-cyclohexene-1-carboxylate <=> (1R,6R)-6-Hydroxy-2-succinylcyclohexa-2,4-diene-1-carboxylate + Pyruvate (R08166, EC 4.2.99.20). Catalysed by 2-succinyl-6-hydroxy-2,4-cyclohexadiene-1-carboxylate synthase: menH (IP581_15515).
Step 4: (1R,6R)-6-Hydroxy-2-succinylcyclohexa-2,4-diene-1-carboxylate <=> 2-Succinylbenzoate. 2-Succinylbenzoate + H2O <=> (1R,6R)-6-Hydroxy-2-succinylcyclohexa-2,4-diene-1-carboxylate (R04031, EC 4.2.1.113). Catalysed by o-succinylbenzoate synthase: menC (IP581_15505).
Step 5: 2-Succinylbenzoate <=> 2-Succinylbenzoyl-CoA. ATP + 2-Succinylbenzoate + CoA <=> AMP + Diphosphate + 2-Succinylbenzoyl-CoA (R04030, EC 6.2.1.26). Catalysed by o-succinylbenzoate---CoA ligase: menE (IP581_15500).
Step 6: 2-Succinylbenzoyl-CoA <=> 1,4-Dihydroxy-2-naphthoyl-CoA. 2-Succinylbenzoyl-CoA <=> 1,4-Dihydroxy-2-naphthoyl-CoA + H2O (R07263, EC 4.1.3.36). Catalysed by naphthoate synthase: menB (IP581_15510).
Step 7: 1,4-Dihydroxy-2-naphthoyl-CoA <=> 1,4-Dihydroxy-2-naphthoate. 1,4-Dihydroxy-2-naphthoyl-CoA + H2O <=> 1,4-Dihydroxy-2-naphthoate + CoA (R07262, EC 3.1.2.28). Catalysed by 1,4-dihydroxy-2-naphthoyl-CoA hydrolase: menI (IP581_10020).
Step 8: 1,4-Dihydroxy-2-naphthoate + all-trans-Polyprenyl diphosphate <=> Demethylmenaquinol. all-trans-Polyprenyl diphosphate + 1,4-Dihydroxy-2-naphthoate <=> Demethylmenaquinol + Diphosphate + CO2 (R10757, EC 2.5.1.74). Catalysed by 1,4-dihydroxy-2-naphthoate polyprenyltransferase: menA (IP581_00470).
Step 9: Demethylmenaquinol <=> Menaquinol. Demethylmenaquinol + S-Adenosyl-L-methionine <=> Menaquinol + S-Adenosyl-L-homocysteine (R09736, EC 2.1.1.163). Catalysed by demethylmenaquinone methyltransferase / 2-methoxy-6-polyprenyl-1,4-benzoquinol methylase: ubiE (IP581_00955).

## Ubiquinone biosynthesis, prokaryotes, chorismate (+ polyprenyl-PP) => ubiquinol (module M00117, complete in this genome)
Step 1: Chorismate <=> 4-Hydroxybenzoate. 4-Hydroxybenzoate + Pyruvate <=> Chorismate (R01302, EC 4.1.3.40). Catalysed by chorismate lyase: ubiC (IP581_01435).
Step 2: 4-Hydroxybenzoate + all-trans-Polyprenyl diphosphate <=> 4-Hydroxy-3-polyprenylbenzoate. all-trans-Polyprenyl diphosphate + 4-Hydroxybenzoate <=> 4-Hydroxy-3-polyprenylbenzoate + Diphosphate (R05000, EC 2.5.1.39). Catalysed by 4-hydroxybenzoate polyprenyltransferase: ubiA (IP581_01440).
Step 3: 4-Hydroxy-3-polyprenylbenzoate <=> 2-Polyprenylphenol. 2-Polyprenylphenol + CO2 <=> 4-Hydroxy-3-polyprenylbenzoate (R04985, EC 4.1.1.98). Catalysed by 4-hydroxy-3-polyprenylbenzoate decarboxylase: ubiD (IP581_00995); flavin prenyltransferase: IP581_15750.
Step 4: 2-Polyprenylphenol <=> 2-Polyprenyl-6-hydroxyphenol. 2-Polyprenylphenol + NADPH + H+ + Oxygen <=> 2-Polyprenyl-6-hydroxyphenol + NADP+ + H2O (R08768, EC 1.14.13.240). Catalysed by 2-polyprenylphenol 6-hydroxylase: ubiI (IP581_19075).
Step 5: 2-Polyprenyl-6-hydroxyphenol <=> 2-Polyprenyl-6-methoxyphenol. 2-Polyprenyl-6-hydroxyphenol + S-Adenosyl-L-methionine <=> 2-Polyprenyl-6-methoxyphenol + S-Adenosyl-L-homocysteine (R08769, EC 2.1.1.222). Catalysed by 2-polyprenyl-6-hydroxyphenyl methylase / 3-demethylubiquinone-9 3-methyltransferase: ubiG (IP581_15440).
Step 6: 2-Polyprenyl-6-methoxyphenol <=> 2-Methoxy-6-all-trans-polyprenyl-1,4-benzoquinol. 2-Polyprenyl-6-methoxyphenol + Oxygen <=> 2-Methoxy-6-all-trans-polyprenyl-1,4-benzoquinol + H2O (R12658, EC 1.14.13.-). Catalysed by 2-octaprenyl-6-methoxyphenol hydroxylase: ubiH (IP581_19080).
Step 7: 2-Methoxy-6-all-trans-polyprenyl-1,4-benzoquinol <=> 5-Methoxy-2-methyl-3-(all-trans-polyprenyl)benzene-1,4-diol. S-Adenosyl-L-methionine + 2-Methoxy-6-all-trans-polyprenyl-1,4-benzoquinol <=> S-Adenosyl-L-homocysteine + 5-Methoxy-2-methyl-3-(all-trans-polyprenyl)benzene-1,4-diol (R09737, EC 2.1.1.201). Catalysed by demethylmenaquinone methyltransferase / 2-methoxy-6-polyprenyl-1,4-benzoquinol methylase: ubiE.
Step 8: 5-Methoxy-2-methyl-3-(all-trans-polyprenyl)benzene-1,4-diol <=> 3-Demethylubiquinol. 5-Methoxy-2-methyl-3-(all-trans-polyprenyl)benzene-1,4-diol + Reduced acceptor + Oxygen <=> 3-Demethylubiquinol + Acceptor + H2O (R12067, EC 1.14.99.60). Catalysed by 3-demethoxyubiquinol 3-hydroxylase: ubiF (IP581_06500).
Step 9: 3-Demethylubiquinol <=> Ubiquinol. S-Adenosyl-L-methionine + 3-Demethylubiquinol <=> S-Adenosyl-L-homocysteine + Ubiquinol (R12657, EC 2.1.1.64). Catalysed by 2-polyprenyl-6-hydroxyphenyl methylase / 3-demethylubiquinone-9 3-methyltransferase: ubiG.

## C5 isoprenoid biosynthesis, non-mevalonate pathway (module M00096, complete in this genome)
Step 1: D-Glyceraldehyde 3-phosphate + Pyruvate <=> 1-Deoxy-D-xylulose 5-phosphate. Pyruvate + D-Glyceraldehyde 3-phosphate <=> 1-Deoxy-D-xylulose 5-phosphate + CO2 (R05636, EC 2.2.1.7). Catalysed by 1-deoxy-D-xylulose-5-phosphate synthase: dxs (IP581_05060).
Step 2: 1-Deoxy-D-xylulose 5-phosphate <=> 2-C-Methyl-D-erythritol 4-phosphate. 2-C-Methyl-D-erythritol 4-phosphate + NADP+ <=> 1-Deoxy-D-xylulose 5-phosphate + NADPH + H+ (R05688, EC 1.1.1.267). Catalysed by 1-deoxy-D-xylulose-5-phosphate reductoisomerase: ispC (IP581_04105).
Step 3: 2-C-Methyl-D-erythritol 4-phosphate <=> 4-(Cytidine 5'-diphospho)-2-C-methyl-D-erythritol. 2-C-Methyl-D-erythritol 4-phosphate + CTP <=> 4-(Cytidine 5'-diphospho)-2-C-methyl-D-erythritol + Diphosphate (R05633, EC 2.7.7.60). Catalysed by 2-C-methyl-D-erythritol 4-phosphate cytidylyltransferase: ispD (IP581_18470).
Step 4: 4-(Cytidine 5'-diphospho)-2-C-methyl-D-erythritol <=> 2-Phospho-4-(cytidine 5'-diphospho)-2-C-methyl-D-erythritol. 4-(Cytidine 5'-diphospho)-2-C-methyl-D-erythritol + ATP <=> 2-Phospho-4-(cytidine 5'-diphospho)-2-C-methyl-D-erythritol + ADP (R05634, EC 2.7.1.148). Catalysed by 4-diphosphocytidyl-2-C-methyl-D-erythritol kinase: ispE (IP581_12520).
Step 5: 2-Phospho-4-(cytidine 5'-diphospho)-2-C-methyl-D-erythritol <=> 2-C-Methyl-D-erythritol 2,4-cyclodiphosphate. 2-Phospho-4-(cytidine 5'-diphospho)-2-C-methyl-D-erythritol <=> 2-C-Methyl-D-erythritol 2,4-cyclodiphosphate + CMP (R05637, EC 4.6.1.12). Catalysed by 2-C-methyl-D-erythritol 2,4-cyclodiphosphate synthase: ispF (IP581_18465).
Step 6: 2-C-Methyl-D-erythritol 2,4-cyclodiphosphate <=> 1-Hydroxy-2-methyl-2-butenyl 4-diphosphate. 2-C-Methyl-D-erythritol 2,4-cyclodiphosphate + 2 Reduced ferredoxin <=> 1-Hydroxy-2-methyl-2-butenyl 4-diphosphate + H2O + 2 Oxidized ferredoxin (R08689, EC 1.17.7.1). Catalysed by (E)-4-hydroxy-3-methylbut-2-enyl-diphosphate synthase: ispG (IP581_16725). Alternatively: 1-Hydroxy-2-methyl-2-butenyl 4-diphosphate + H2O + Oxidized flavodoxin <=> 2-C-Methyl-D-erythritol 2,4-cyclodiphosphate + Reduced flavodoxin (R10859, EC 1.17.7.3). Catalysed by (E)-4-hydroxy-3-methylbut-2-enyl-diphosphate synthase: ispG.
Step 7: 1-Hydroxy-2-methyl-2-butenyl 4-diphosphate <=> Isopentenyl diphosphate. 1-Hydroxy-2-methyl-2-butenyl 4-diphosphate + 2 Reduced ferredoxin + 2 H+ <=> Isopentenyl diphosphate + 2 Oxidized ferredoxin + H2O (R05884, EC 1.17.7.4). Catalysed by 4-hydroxy-3-methylbut-2-en-1-yl diphosphate reductase: ispH (IP581_03490).
Step 8: Isopentenyl diphosphate <=> Dimethylallyl diphosphate (R01123, EC 5.3.3.2). Catalysed by isopentenyl-diphosphate Delta-isomerase: idi (IP581_18990).

## Siroheme biosynthesis, glutamyl-tRNA => siroheme (module M00846, complete in this genome)
Step 1: L-Glutamyl-tRNA(Glu) <=> (S)-4-Amino-5-oxopentanoate. Reaction R04109 (hemA), as in step 2 of module M00121.
Step 2: (S)-4-Amino-5-oxopentanoate <=> 5-Aminolevulinate. Reaction R02272 (hemL), as in step 3 of module M00121.
Step 3: 5-Aminolevulinate <=> Porphobilinogen. Reaction R00036 (hemB), as in step 4 of module M00121.
Step 4: Porphobilinogen <=> Hydroxymethylbilane. Reaction R00084 (hemC), as in step 5 of module M00121.
Step 5: Hydroxymethylbilane <=> Uroporphyrinogen III. Reaction R03165 (hemD), as in step 6 of module M00121.
Step 6: Uroporphyrinogen III <=> Precorrin 2. 2 S-Adenosyl-L-methionine + Uroporphyrinogen III <=> 2 S-Adenosyl-L-homocysteine + Precorrin 2 (R03194, EC 2.1.1.107). Catalysed by uroporphyrin-III C-methyltransferase / precorrin-2 dehydrogenase / sirohydrochlorin ferrochelatase: cobA (IP581_18500), cobA (IP581_21430); uroporphyrin-III C-methyltransferase: hemX (IP581_00815).
Step 7: Precorrin 2 <=> Sirohydrochlorin. Precorrin 2 + NAD+ <=> Sirohydrochlorin + NADH + H+ (R03947, EC 1.3.1.76). Catalysed by uroporphyrin-III C-methyltransferase / precorrin-2 dehydrogenase / sirohydrochlorin ferrochelatase: cobA.
Step 8: Sirohydrochlorin <=> Siroheme. Siroheme + 2 H+ <=> Fe2+ + Sirohydrochlorin (R02864, EC 4.99.1.4). Catalysed by uroporphyrin-III C-methyltransferase / precorrin-2 dehydrogenase / sirohydrochlorin ferrochelatase: cobA.

## Shikimate pathway, phosphoenolpyruvate + erythrose-4P => chorismate (module M00022, complete in this genome)
Step 1: Phosphoenolpyruvate + D-Erythrose 4-phosphate <=> 2-Dehydro-3-deoxy-D-arabino-heptonate 7-phosphate. Phosphoenolpyruvate + D-Erythrose 4-phosphate + H2O <=> 2-Dehydro-3-deoxy-D-arabino-heptonate 7-phosphate + Orthophosphate (R01826, EC 2.5.1.54). Catalysed by 3-deoxy-7-phosphoheptulonate synthase: aroG (IP581_06850), aroH (IP581_09980), aroF (IP581_17120).
Step 2: 2-Dehydro-3-deoxy-D-arabino-heptonate 7-phosphate <=> 3-Dehydroquinate. 2-Dehydro-3-deoxy-D-arabino-heptonate 7-phosphate <=> 3-Dehydroquinate + Orthophosphate (R03083, EC 4.2.3.4). Catalysed by 3-dehydroquinate synthase: aroB (IP581_21460).
Step 3: 3-Dehydroquinate <=> 3-Dehydroshikimate. 3-Dehydroquinate <=> 3-Dehydroshikimate + H2O (R03084, EC 4.2.1.10). Catalysed by 3-dehydroquinate dehydratase II: aroQ (IP581_20865).
Step 4: 3-Dehydroshikimate <=> Shikimate. Shikimate + NADP+ <=> 3-Dehydroshikimate + NADPH + H+ (R02413, EC 1.1.1.25). Catalysed by shikimate dehydrogenase: aroE (IP581_20990).
Step 5: Shikimate <=> Shikimate 3-phosphate. ATP + Shikimate <=> ADP + Shikimate 3-phosphate (R02412, EC 2.7.1.71). Catalysed by shikimate kinase: aroL (IP581_04850), aroK (IP581_21465).
Step 6: Shikimate 3-phosphate <=> 5-O-(1-Carboxyvinyl)-3-phosphoshikimate. Phosphoenolpyruvate + Shikimate 3-phosphate <=> Orthophosphate + 5-O-(1-Carboxyvinyl)-3-phosphoshikimate (R03460, EC 2.5.1.19). Catalysed by 3-phosphoshikimate 1-carboxyvinyltransferase: aroA (IP581_07760).
Step 7: 5-O-(1-Carboxyvinyl)-3-phosphoshikimate <=> Chorismate. 5-O-(1-Carboxyvinyl)-3-phosphoshikimate <=> Chorismate + Orthophosphate (R01714, EC 4.2.3.5). Catalysed by chorismate synthase: aroC (IP581_15845).

## Tryptophan biosynthesis, chorismate => tryptophan (module M00023, complete in this genome)
Step 1: Chorismate <=> Anthranilate. Chorismate + Ammonia <=> Anthranilate + Pyruvate + H2O (R00985, EC 4.1.3.27). Catalysed by anthranilate synthase component I: IP581_12215; anthranilate synthase/phosphoribosyltransferase: trpD (IP581_12220). Alternatively: Chorismate + L-Glutamine <=> Anthranilate + Pyruvate + L-Glutamate (R00986, EC 4.1.3.27). Catalysed by anthranilate synthase component I: IP581_12215; anthranilate synthase/phosphoribosyltransferase: trpD.
Step 2: Anthranilate <=> N-(5-Phospho-D-ribosyl)anthranilate. N-(5-Phospho-D-ribosyl)anthranilate + Diphosphate <=> Anthranilate + 5-Phospho-alpha-D-ribose 1-diphosphate (R01073, EC 2.4.2.18). Catalysed by anthranilate synthase/phosphoribosyltransferase: trpD.
Step 3: N-(5-Phospho-D-ribosyl)anthranilate <=> 1-(2-Carboxyphenylamino)-1-deoxy-D-ribulose 5-phosphate (R03509, EC 5.3.1.24). Catalysed by indole-3-glycerol phosphate synthase / phosphoribosylanthranilate isomerase: trpCF (IP581_12225).
Step 4: 1-(2-Carboxyphenylamino)-1-deoxy-D-ribulose 5-phosphate <=> Indoleglycerol phosphate. 1-(2-Carboxyphenylamino)-1-deoxy-D-ribulose 5-phosphate <=> Indoleglycerol phosphate + CO2 + H2O (R03508, EC 4.1.1.48). Catalysed by indole-3-glycerol phosphate synthase / phosphoribosylanthranilate isomerase: trpCF.
Step 5: Indoleglycerol phosphate <=> L-Tryptophan. L-Serine + Indoleglycerol phosphate <=> L-Tryptophan + D-Glyceraldehyde 3-phosphate + H2O (R02722, EC 4.2.1.20). Catalysed by tryptophan synthase alpha chain: trpA (IP581_12235); tryptophan synthase beta chain: trpB (IP581_12230).

## Glyoxylate cycle (module M00012, complete in this genome)
Step 1: Acetyl-CoA + Oxaloacetate <=> Citrate. Citrate + CoA <=> Acetyl-CoA + H2O + Oxaloacetate (R00351, EC 2.3.3.1). Catalysed by citrate synthase: IP581_06695.
Step 2: Citrate <=> cis-Aconitate. Citrate <=> cis-Aconitate + H2O (R01325, EC 4.2.1.3). Catalysed by aconitate hydratase: acnA (IP581_12155); aconitate hydratase 2 / 2-methylisocitrate dehydratase: acnB (IP581_03885).
Step 3: cis-Aconitate <=> Isocitrate. Isocitrate <=> cis-Aconitate + H2O (R01900, EC 4.2.1.3). Catalysed by aconitate hydratase: acnA; aconitate hydratase 2 / 2-methylisocitrate dehydratase: acnB.
Step 4: Isocitrate <=> Glyoxylate. Isocitrate <=> Succinate + Glyoxylate (R00479, EC 4.1.3.1). Catalysed by isocitrate/methylisocitrate lyase: aceA (IP581_01270).
Step 5: Acetyl-CoA + Glyoxylate <=> (S)-Malate. (S)-Malate + CoA <=> Acetyl-CoA + H2O + Glyoxylate (R00472, EC 2.3.3.9). Catalysed by malate synthase: aceB (IP581_01265).
Step 6: (S)-Malate <=> Oxaloacetate. (S)-Malate + NAD+ <=> Oxaloacetate + NADH + H+ (R00342, EC 1.1.1.37). Catalysed by malate dehydrogenase: mdh (IP581_20765).

## Threonine biosynthesis, aspartate => homoserine => threonine (module M00018, complete in this genome)
Step 1: L-Aspartate <=> 4-Phospho-L-aspartate. ATP + L-Aspartate <=> ADP + 4-Phospho-L-aspartate (R00480, EC 2.7.2.4). Catalysed by aspartate kinase: lysC (IP581_01360), lysC (IP581_11025); bifunctional aspartokinase / homoserine dehydrogenase 1: thrA (IP581_03400); bifunctional aspartokinase / homoserine dehydrogenase 2: IP581_00515.
Step 2: 4-Phospho-L-aspartate <=> L-Aspartate 4-semialdehyde. L-Aspartate 4-semialdehyde + Orthophosphate + NADP+ <=> 4-Phospho-L-aspartate + NADPH + H+ (R02291, EC 1.2.1.11). Catalysed by aspartate-semialdehyde dehydrogenase: asd (IP581_21645).
Step 3: L-Aspartate 4-semialdehyde <=> L-Homoserine. L-Homoserine + NAD+ <=> L-Aspartate 4-semialdehyde + NADH + H+ (R01773, EC 1.1.1.3). Catalysed by bifunctional aspartokinase / homoserine dehydrogenase 1: thrA; bifunctional aspartokinase / homoserine dehydrogenase 2: IP581_00515. Alternatively: L-Homoserine + NADP+ <=> L-Aspartate 4-semialdehyde + NADPH + H+ (R01775, EC 1.1.1.3). Catalysed by bifunctional aspartokinase / homoserine dehydrogenase 1: thrA; bifunctional aspartokinase / homoserine dehydrogenase 2: IP581_00515.
Step 4: L-Homoserine <=> O-Phospho-L-homoserine. ATP + L-Homoserine <=> ADP + O-Phospho-L-homoserine (R01771, EC 2.7.1.39). Catalysed by homoserine kinase: thrB (IP581_03405).
Step 5: O-Phospho-L-homoserine <=> L-Threonine. O-Phospho-L-homoserine + H2O <=> L-Threonine + Orthophosphate (R01466, EC 4.2.3.1). Catalysed by threonine synthase: thrC (IP581_03410).

## Trehalose biosynthesis, D-glucose-1P => trehalose (module M00565, complete in this genome)
Step 1: D-Glucose 1-phosphate <=> ADP-glucose. ATP + D-Glucose 1-phosphate <=> Diphosphate + ADP-glucose (R00948, EC 2.7.7.27). Catalysed by glucose-1-phosphate adenylyltransferase: glgC (IP581_21630).
Step 2: ADP-glucose <=> Amylose. ADP-glucose + Amylose <=> ADP + Amylose (R02421, EC 2.4.1.21). Catalysed by starch synthase: glgA (IP581_21625).
Step 3: Amylose <=> Starch (R02110, EC 2.4.1.18). Catalysed by 1,4-alpha-glucan branching enzyme: glgB (IP581_21640).
Step 4: Starch <=> Maltodextrin. Starch + n H2O <=> (n+1) Maltodextrin (R11261, EC 3.2.1.68). Catalysed by isoamylase: glgX (IP581_10985).
Step 5: Maltodextrin <=> 1-alpha-D-[(1->4)-alpha-D-Glucosyl](n-1)-alpha-D-glucopyranoside (R01824, EC 5.4.99.15). Catalysed by (1->4)-alpha-D-glucan 1-alpha-D-glucosylmutase: treY (IP581_10980).
Step 6: 1-alpha-D-[(1->4)-alpha-D-Glucosyl](n-1)-alpha-D-glucopyranoside <=> alpha,alpha-Trehalose. 1-alpha-D-[(1->4)-alpha-D-Glucosyl](n-1)-alpha-D-glucopyranoside + H2O <=> alpha,alpha-Trehalose + Maltodextrin (R11256, EC 3.2.1.141). Catalysed by maltooligosyltrehalose trehalohydrolase: treZ (IP581_10975).

## Pantothenate biosynthesis, valine/L-aspartate => pantothenate (module M00119, complete in this genome)
Step 1: L-Valine <=> 3-Methyl-2-oxobutanoic acid. Reaction R01214 (IP581_00670), as in step 5 of module M00019.
Step 2: 3-Methyl-2-oxobutanoic acid <=> 2-Dehydropantoate. 5,10-Methylenetetrahydrofolate + 3-Methyl-2-oxobutanoic acid + H2O <=> Tetrahydrofolate + 2-Dehydropantoate (R01226, EC 2.1.2.11). Catalysed by 3-methyl-2-oxobutanoate hydroxymethyltransferase: panB (IP581_03955).
Step 3: 2-Dehydropantoate <=> (R)-Pantoate. (R)-Pantoate + NADP+ <=> 2-Dehydropantoate + NADPH + H+ (R02472, EC 1.1.1.169). Catalysed by 2-dehydropantoate 2-reductase: panE (IP581_05085), IP581_12750.
Step 4: New starting compound: L-Aspartate <=> beta-Alanine. L-Aspartate <=> beta-Alanine + CO2 (R00489, EC 4.1.1.11, 4.1.1.15). Catalysed by aspartate 1-decarboxylase: panD (IP581_03945); glutamate decarboxylase: IP581_17730.
Step 5: (R)-Pantoate + beta-Alanine <=> Pantothenate. ATP + (R)-Pantoate + beta-Alanine <=> AMP + Diphosphate + Pantothenate (R02473, EC 6.3.2.1). Catalysed by pantoate--beta-alanine ligase: panC (IP581_03950).

## Leucine biosynthesis, 2-oxoisovalerate => 2-oxoisocaproate (module M00432, complete in this genome)
Step 1: 3-Methyl-2-oxobutanoic acid + Acetyl-CoA <=> alpha-Isopropylmalate. alpha-Isopropylmalate + CoA <=> Acetyl-CoA + 3-Methyl-2-oxobutanoic acid + H2O (R01213, EC 2.3.3.13). Catalysed by 2-isopropylmalate synthase: leuA (IP581_03665), leuA (IP581_06210).
Step 2: alpha-Isopropylmalate <=> (2R,3S)-3-Isopropylmalate. alpha-Isopropylmalate <=> 2-Isopropylmaleate + H2O (R03968, EC 4.2.1.33). Catalysed by 3-isopropylmalate/(R)-2-methylmalate dehydratase large subunit: leuC (IP581_03655); 3-isopropylmalate/(R)-2-methylmalate dehydratase small subunit: leuD (IP581_03650). Then: (2R,3S)-3-Isopropylmalate <=> 2-Isopropylmaleate + H2O (R04001, EC 4.2.1.33). Catalysed by 3-isopropylmalate/(R)-2-methylmalate dehydratase large subunit: leuC; 3-isopropylmalate/(R)-2-methylmalate dehydratase small subunit: leuD.
